# Cardiolipin Biosynthesis CL(18:0/18:1(11Z)/20:0/20:4(5Z,8Z,11Z,14Z)) (SMP0084558, PW085576)

Organism: Caenorhabditis elegans
Category: Metabolic

## Summary
Cardiolipin (CL) is an important component of the inner mitochondrial membrane where it constitutes about 20% of the total lipid composition. It is essential for the optimal function of numerous enzymes that are involved in mitochondrial energy metabolism (Wikipedia). Cardiolipin biosynthesis occurs mainly in the mitochondria, but there also exists an alternative synthesis route for CDP-diacylglycerol that takes place in the endoplasmic reticulum. This second route may supplement this pathway. All membrane-localized enzymes are coloured dark green in the image. First, dihydroxyacetone phosphate (or glycerone phosphate) from glycolysis is used by the cytosolic enzyme glycerol-3-phosphate dehydrogenase [NAD(+)] to synthesize sn-glycerol 3-phosphate. Second, the mitochondrial outer membrane enzyme glycerol-3-phosphate acyltransferase esterifies an acyl-group to the sn-1 position of sn-glycerol 3-phosphate to form 1-acyl-sn-glycerol 3-phosphate (lysophosphatidic acid or LPA). Third, the enzyme 1-acyl-sn-glycerol-3-phosphate acyltransferase converts LPA into phosphatidic acid (PA or 1,2-diacyl-sn-glycerol 3-phosphate) by esterifying an acyl-group to the sn-2 position of the glycerol backbone. PA is then transferred to the inner mitochondrial membrane to continue cardiolipin synthesis. Fourth, magnesium-dependent phosphatidate cytidylyltransferase catalyzes the conversion of PA into CDP-diacylglycerol. Fifth, CDP-diacylglycerol--glycerol-3-phosphate 3-phosphatidyltransferase synthesizes phosphatidylglycerophosphate (PGP). Sixth, phosphatidylglycerophosphatase and protein-tyrosine phosphatase dephosphorylates PGP to form phosphatidylglycerol (PG). Last, cardiolipin synthase catalyzes the synthesis of cardiolipin by transferring a phosphatidyl group from a second CDP-diacylglycerol to PG.

## Reactions
1. NADH + Dihydroxyacetone phosphate + Hydrogen Ion => NAD + Glycerol 3-phosphate; catalyst: Glycerol-3-phosphate dehydrogenase [NAD(+)], cytoplasmic (gpdh-2)
2. Stearoyl-CoA + Glycerol 3-phosphate => Coenzyme A + LPA(18:0/0:0); catalyst: Probable glycerol-3-phosphate acyltransferase, mitochondrial (acl-6)
3. LPA(18:0/0:0) + cis-Vaccenoyl-CoA => Coenzyme A + PA(18:0/18:1(11Z)); catalyst: Putative 1-acyl-sn-glycerol-3-phosphate acyltransferase acl-1 (acl-1)
4. Transport: PA(18:0/18:1(11Z)) [Mitochondrial Outer Membrane] => PA(18:0/18:1(11Z)) [Mitochondrial Inner Membrane]
5. Cytidine triphosphate + PA(18:0/18:1(11Z)) => CDP-DG(18:0/18:1(11Z)) + Pyrophosphate; catalyst: Phosphatidate cytidylyltransferase (cdgs-1); EC 2.7.7.41
6. CDP-DG(18:0/18:1(11Z)) + Glycerol 3-phosphate => Cytidine monophosphate + PGP(18:0/18:1(11Z)); catalyst: CDP-diacylglycerol--glycerol-3-phosphate 3-phosphatidyltransferase (pgs-1); EC 2.7.8.5
7. Water + PGP(18:0/18:1(11Z)) => PG(18:0/18:1(11Z)) + Phosphate; catalyst: Uncharacterized protein (F13D11.3)
8. PG(18:0/18:1(11Z)) + CDP-DG(20:0/20:4(5Z,8Z,11Z,14Z)) => Cytidine monophosphate + CL(18:0/18:1(11Z)/20:0/20:4(5Z,8Z,11Z,14Z)); catalyst: Probable cardiolipin synthase (CMP-forming) (crls-1)

## Linked pathways
Glycolysis via Dihydroxyacetone phosphate

## Proteins
Probable glycerol-3-phosphate dehydrogenase 2 (gpdh-2, P34517); Probable cardiolipin synthase (CMP-forming) (crls-1, O01916); Uncharacterized protein (F13D11.3, Q19388); CDP-diacylglycerol--glycerol-3-phosphate 3-phosphatidyltransferase (pgs-1, Q9BL79); Phosphatidate cytidylyltransferase (cdgs-1, P53439); Putative 1-acyl-sn-glycerol-3-phosphate acyltransferase acl-1 (acl-1, Q93841); Probable glycerol-3-phosphate acyltransferase, mitochondrial (acl-6, Q22949)

## Metabolites
CDP-DG(18:0/18:1(11Z)); CDP-DG(20:0/20:4(5Z,8Z,11Z,14Z)); CL(18:0/18:1(11Z)/20:0/20:4(5Z,8Z,11Z,14Z)); Coenzyme A; Cytidine monophosphate; Cytidine triphosphate; Dihydroxyacetone phosphate; Glycerol 3-phosphate; Hydrogen Ion; LPA(18:0/0:0); NAD; NADH; PA(18:0/18:1(11Z)); PG(18:0/18:1(11Z)); PGP(18:0/18:1(11Z)); Phosphate; Pyrophosphate; Stearoyl-CoA; Water; cis-Vaccenoyl-CoA